SRR9219825.asm1 (Gibbons-Lab/2021_microbiome_course_data): Tyrosine, Tryptophan, and Phenylalanine Metabolism
Organism: an organism or community that the file does not name
20 reactions and 25 genes.
The model file names no subsystems; reactions are grouped by the subsystem or pathway that their identifiers have in BiGG, VMH, KEGG or MetaCyc, so a group may be only a fragment of its pathway.

1. 3-deoxy-D-arabino-heptulosonate 7-phosphate synthetase (DDPA), EC 2.5.1.54
   D-Erythrose 4-phosphate + H2O + Phosphoenolpyruvate => 2-Dehydro-3-deoxy-D-arabino-heptonate 7-phosphate + Phosphate  (cytosol)
   Genes: k141_66_118 or k141_66_119
   Rhea 14717, 14718; KEGG R01826; MetaNetX MNXR97218

2. 3-dehydroquinate synthase (DHQS), EC 4.2.3.4
   2-Dehydro-3-deoxy-D-arabino-heptonate 7-phosphate => 3-Dehydroquinate + Phosphate  (cytosol)
   Genes: k141_20_298
   Rhea 21968, 21969; KEGG R03083; MetaNetX MNXR97447

3. 3-dehydroquinate dehydratase, irreversible (DHQTi), EC 4.2.1.10
   3-Dehydroquinate => 3-Dehydroshikimate + H2O  (cytosol)
   Genes: k141_20_297 or k141_20_298 or k141_59_20
   Rhea 21096, 21097; KEGG R03084; MetaNetX MNXR97449

4. Shikimate dehydrogenase (SHK3Dr), EC 1.1.1.25, 1.1.1.282
   3-Dehydroshikimate + H+ + NADPH <=> NADP+ + Shikimate  (cytosol)
   Genes: k141_20_166 or k141_20_298
   Rhea 17737, 17738; KEGG R02413; MetaNetX MNXR104378

5. Shikimate kinase (SHKK), EC 2.7.1.71
   ATP + Shikimate => ADP + H+ + Shikimate 5-phosphate  (cytosol)
   Genes: k141_20_298
   Rhea 13121, 13122; KEGG R02412; MetaNetX MNXR104379

6. 3-phosphoshikimate 1-carboxyvinyltransferase (PSCVT), EC 2.5.1.19
   Phosphoenolpyruvate + Shikimate 5-phosphate <=> 5-O-(1-Carboxyvinyl)-3-phosphoshikimate + Phosphate  (cytosol)
   Genes: k141_20_298 or k141_20_322 or k141_51_96
   Rhea 21256, 21257; KEGG R03460; MetaNetX MNXR103226

7. Chorismate synthase (CHORS), EC 4.2.3.5
   5-O-(1-Carboxyvinyl)-3-phosphoshikimate => Chorismate + Phosphate  (cytosol)
   Genes: k141_20_299
   Rhea 21020, 21021; KEGG R01714; MetaNetX MNXR96709

8. Anthranilate synthase (ANS), EC 4.1.3.27
   Chorismate + L-Glutamine => Anthranilate + L-Glutamate + H+ + Pyruvate  (cytosol)
   Genes: k141_20_108 or k141_61_53 or (k141_20_108 and k141_51_54) or (k141_20_108 and k141_61_53)
   Rhea 21732, 21733; KEGG R00986; MetaNetX MNXR95843

9. Anthranilate phosphoribosyltransferase (ANPRT), EC 2.4.2.18
   Anthranilate + 5-Phospho-alpha-D-ribose 1-diphosphate => Diphosphate + N-(5-Phospho-D-ribosyl)anthranilate  (cytosol)
   Genes: k141_20_108 or k141_51_54 or k141_61_53
   Rhea 11768, 11769; KEGG R01073; MetaNetX MNXR95842

10. Phosphoribosylanthranilate isomerase (irreversible) (PRAIi), EC 5.3.1.24
   N-(5-Phospho-D-ribosyl)anthranilate => 1-(2-Carboxyphenylamino)-1-deoxy-D-ribulose 5-phosphate  (cytosol)
   Genes: k141_20_513 or k141_51_157
   Rhea 21540, 21541; KEGG R03509; MetaNetX MNXR103156

11. Indole-3-glycerol-phosphate synthase (IGPS), EC 4.1.1.48
   1-(2-Carboxyphenylamino)-1-deoxy-D-ribulose 5-phosphate + H+ => C'-(3-Indolyl)-glycerol 3-phosphate + CO2 + H2O  (cytosol)
   Genes: k141_20_109 or k141_61_53
   Rhea 23476, 23477; KEGG R03508; MetaNetX MNXR100814

12. Tryptophan synthase (indoleglycerol phosphate) (TRPS1), EC 4.2.1.20
   C'-(3-Indolyl)-glycerol 3-phosphate + L-Serine => Glyceraldehyde 3-phosphate + H2O + L-Tryptophan  (cytosol)
   Genes: k141_20_109 or k141_20_110 or (k141_20_109 and k141_20_110)
   Rhea 10532, 10533; KEGG R02722; MetaNetX MNXR104343

13. Tryptophan synthase (indoleglycerol phosphate) (TRPS3), EC 4.1.2.8, 4.2.1.20
   C'-(3-Indolyl)-glycerol 3-phosphate => Glyceraldehyde 3-phosphate + Indole  (cytosol)
   Genes: k141_20_109 or k141_20_110 or (k141_20_109 and k141_20_110)
   Rhea 14081, 14082; KEGG R02340; MetaNetX MNXR99889

14. Tryptophan synthase (indole) (TRPS2), EC 4.2.1.122, 4.2.1.20
   Indole + L-Serine => H2O + L-Tryptophan  (cytosol)
   Genes: k141_20_109 or (k141_20_109 and k141_20_110)
   Rhea 26434, 26435; KEGG R00674; MetaNetX MNXR104946

15. Phenylalanine transaminase (PHETA1), EC 2.6.1.1, 2.6.1.5, 2.6.1.57, 2.6.1.9
   2-Oxoglutarate + L-Phenylalanine <=> L-Glutamate + Phenylpyruvate  (cytosol)
   Genes: k141_20_159 or k141_20_531 or k141_21_19 or k141_39_44 or k141_51_161 or k141_66_41 or k141_66_91
   Rhea 25152, 25153; KEGG R00694; MetaNetX MNXR126234

16. Tyrosine transaminase (TYRTA), EC 2.6.1.1, 2.6.1.5, 2.6.1.57, 2.6.1.9
   2-Oxoglutarate + L-Tyrosine <=> 3-(4-Hydroxyphenyl)pyruvate + L-Glutamate  (cytosol)
   Genes: k141_20_159 or k141_20_531 or k141_21_19 or k141_39_44 or k141_51_161 or k141_66_41 or k141_66_91
   Rhea 15093, 15094; KEGG R00734; MetaNetX MNXR105000

17. Tyrosine transaminase  irreversible (TYRTAi), EC 2.6.1.1, 2.6.1.5, 2.6.1.57, 2.6.1.9
   3-(4-Hydroxyphenyl)pyruvate + L-Glutamate => 2-Oxoglutarate + L-Tyrosine  (cytosol)
   Genes: k141_66_91
   Rhea 15093, 15094; KEGG R00734; MetaNetX MNXR105000

18. Chorismate mutase (CHORM), EC 5.4.99.5
   Chorismate => Prephenate  (cytosol)
   Genes: k141_59_35
   Rhea 13897, 13898; KEGG R01715; MetaNetX MNXR96708

19. Prephenate dehydrogenase (PPND), EC 1.3.1.12
   NAD+ + Prephenate => 3-(4-Hydroxyphenyl)pyruvate + CO2 + NADH  (cytosol)
   Genes: k141_51_96 or k141_59_35
   Rhea 13869, 13870; KEGG R01728; MetaNetX MNXR103121

20. Prephenate dehydratase (PPNDH), EC 4.2.1.51, 4.2.1.91
   H+ + Prephenate => CO2 + H2O + Phenylpyruvate  (cytosol)
   Genes: k141_51_97
   Rhea 21648, 21649; KEGG R01373; MetaNetX MNXR126086

Genes: k141_20_108, k141_51_54, k141_61_53, k141_59_35, k141_20_299, k141_66_118, k141_66_119, k141_20_298, k141_20_297, k141_59_20, k141_20_109, k141_20_159, k141_20_531, k141_21_19, k141_39_44, k141_51_161, k141_66_41, k141_66_91, k141_51_96, k141_51_97, k141_20_513, k141_51_157, k141_20_322, k141_20_166, k141_20_110